Reactions with no subsystem in Lactiplantibacillus plantarum (part 2 of 2)
Subsystem of Lactobacillus plantarum strain Nizo2256 (Tjmoutinho/Lactobacillus), a genome-scale metabolic model of Lactiplantibacillus plantarum. It holds 276 reactions and 234 genes.

reaction | equation | compartment | EC | gene rule | PMID
rxn05436_c: 10-methyl-trans-dodec-2-enoyl-ACP:NAD+ oxidoreductase (A-specific) | NADH + H+ + 10-methyl-trans-dodec-2-enoyl-ACP -> NAD + 10-methyl-dodecanoyl-ACP | cytosol | 1.3.1.0 | 1590_._227_._peg_._1316 | -
rxn05375_c: 10-methyl-dodecanoyl-ACP:malonyl-[acyl-carrier-protein] C-acyltransferase (decarboxylating) | Malonyl-acyl-carrierprotein- + 10-methyl-dodecanoyl-ACP -> CO2 + ACP + 12-methyl-3-oxo-tetra-decanoyl-ACP | cytosol | 2.3.1.0 | (1590_._227_._peg_._1306 or 1590_._227_._peg_._29) and 1590_._227_._peg_._1310 | -
rxn05376_c: 12-methyl-3-oxo-tetra-decanoyl-ACP:NADP+ oxidoreductase | NADPH + H+ + 12-methyl-3-oxo-tetra-decanoyl-ACP -> NADP + 12-methyl-3-hydroxy-tetra-decanoyl-ACP | cytosol | 1.1.1.0 | - | -
rxn05377_c: 12-methyl-3-hydroxy-tetra-decanoyl-ACP hydro-lyase | 12-methyl-3-hydroxy-tetra-decanoyl-ACP -> H2O + 12-methyl-trans-tetra-dec-2-enoyl-ACP | cytosol | 4.2.1.0 | - | -
rxn05437_c: 12-methyl-trans-tetra-dec-2-enoyl-ACP:NAD+ oxidoreductase (A-specific) | NADH + H+ + 12-methyl-trans-tetra-dec-2-enoyl-ACP -> NAD + 12-methyl-tetra-decanoyl-ACP | cytosol | 1.3.1.0 | 1590_._227_._peg_._1316 | -
rxn05379_c: 12-methyl-tetra-decanoyl-ACP:malonyl-[acyl-carrier-protein] C-acyltransferase (decarboxylating) | Malonyl-acyl-carrierprotein- + 12-methyl-tetra-decanoyl-ACP -> CO2 + ACP + 14-methyl-3-oxo-hexa-decanoyl-ACP | cytosol | 2.3.1.0 | (1590_._227_._peg_._1306 or 1590_._227_._peg_._29) and 1590_._227_._peg_._1310 | -
rxn05380_c: 14-methyl-3-oxo-hexa-decanoyl-ACP:NADP+ oxidoreductase | NADPH + H+ + 14-methyl-3-oxo-hexa-decanoyl-ACP -> NADP + 14-methyl-3-hydroxy-hexa-decanoyl-ACP | cytosol | 1.1.1.0 | - | -
rxn05381_c: 14-methyl-3-hydroxy-hexa-decanoyl-ACP hydro-lyase | 14-methyl-3-hydroxy-hexa-decanoyl-ACP -> H2O + 14-methyl-trans-hexa-dec-2-enoyl-ACP | cytosol | 4.2.1.0 | - | -
rxn05438_c: 14-methyl-trans-hexa-dec-2-enoyl-ACP:NAD+ oxidoreductase (A-specific) | NADH + H+ + 14-methyl-trans-hexa-dec-2-enoyl-ACP -> NAD + 14-methyl-hexa-decanoyl-ACP | cytosol | 1.3.1.0 | 1590_._227_._peg_._1316 | -
rxn13783_c: DNA replication | -> DNA replication | cytosol | - | 1590_._227_._peg_._1335 and 1590_._227_._peg_._1351 and 1590_._227_._peg_._1777 and 1590_._227_._peg_._2040 and 1590_._227_._peg_._2745 and 1590_._227_._peg_._2746 and 1590_._227_._peg_._2749 and 1590_._227_._peg_._2750 and 1590_._227_._peg_._2752 and 1590_._227_._peg_._362 and 1590_._227_._peg_._363 and 1590_._227_._peg_._370 and 1590_._227_._peg_._395 and 1590_._227_._peg_._404 and 1590_._227_._peg_._405 and 1590_._227_._peg_._413 and 1590_._227_._peg_._635 and 1590_._227_._peg_._69 and 1590_._227_._peg_._75 | -
rxn03046_c: ATP:guanidinoethyyl-methyl-phosphate phosphotransferase | ATP + Guanidinoethyl methyl phosphate <-> ADP + H+ + N'-Phosphoguanidinoethyl methyl phosphate | cytosol | 2.7.3.7 | 1590_._227_._peg_._208 | -
rxn00771_c: ATP:D-ribose-5-phosphate 1-phosphotransferase | ATP + H+ + ribose-5-phosphate <-> ADP + Ribose 1,5-bisphosphate | cytosol | 2.7.1.18 | 1590_._227_._peg_._2427 | -
rxn10304_c: isopentadecanoyl-lipoteichoic acid synthesis (n=24), linked, glucose substituted | 24 UDP-glucose + Isopentadecanoyllipoteichoic acid (n=24), linked, unsubstituted <-> 24 UDP + Isopentadecanoyllipoteichoic acid (n=24), linked, glucose substituted | cytosol | 2.4.1.52 | 1590_._227_._peg_._2571 or 1590_._227_._peg_._2576 or 1590_._227_._peg_._2577 or 1590_._227_._peg_._2579 | -
rxn10225_c: isohexadecanoyl-phosphatidate cytidylyltransferase | CTP + 1,2-diisohexadecanoyl-sn-glycerol 3-phosphate <-> PPi + H+ + CDP-1,2-diisohexadecanoylglycerol | cytosol | 2.7.7.41 | 1590_._227_._peg_._2929 | -
rxn03463_c: rxn03463 | CMP-N-acetylneuraminate + GT1a <-> CMP + H+ + GQ1 | cytosol | 2.4.99.8 | 1590_._227_._peg_._1363 | -
rxn00816_c: Lactose galactohydrolase | H2O + LACT <-> D-Glucose + Galactose | cytosol | 3.2.1.108, 3.2.1.23 | 1590_._227_._peg_._846 or 1590_._227_._peg_._845 | -
rxn08934_c: Maltodextrin glucosidase (maltopentaose) | H2O + Maltopentaose <-> D-Glucose + Maltotetraose | cytosol | - | 1590_._227_._peg_._1832 or 1590_._227_._peg_._1835 or 1590_._227_._peg_._2894 | -
rxn08935_c: Maltodextrin glucosidase (maltohexaose) | H2O + Maltohexaose <-> D-Glucose + Maltopentaose | cytosol | - | 1590_._227_._peg_._1832 or 1590_._227_._peg_._1835 or 1590_._227_._peg_._2894 | -
rxn08933_c: Maltodextrin glucosidase (maltotetraose) | H2O + Maltotetraose <-> D-Glucose + Amylotriose | cytosol | - | 1590_._227_._peg_._1832 or 1590_._227_._peg_._1835 or 1590_._227_._peg_._2894 | -
rxn00223_c: D-glucose aldose-ketose-isomerase | D-Glucose <-> D-Fructose | cytosol | 5.3.1.5 | 1590_._227_._peg_._2310 | -
rxn00547_c: ATP:D-fructose 6-phosphotransferase | ATP + D-Fructose <-> ADP + H+ + D-fructose-6-phosphate | cytosol | 2.7.1.1, 2.7.1.4 | 1590_._227_._peg_._1827 or 1590_._227_._peg_._920 | -
rxn00557_c: ITP:D-fructose-6-phosphate 1-phosphotransferase | ITP + D-fructose-6-phosphate <-> H+ + IDP + D-fructose-1,6-bisphosphate | cytosol | 2.7.1.11 | 1590_._227_._peg_._2241 or 1590_._227_._peg_._2594 | -
rxn00556_c: UTP:D-fructose-6-phosphate 1-phosphotransferase | UTP + D-fructose-6-phosphate <-> UDP + H+ + D-fructose-1,6-bisphosphate | cytosol | 2.7.1.11 | 1590_._227_._peg_._2241 or 1590_._227_._peg_._2594 | -
rxn04043_c: ADP:D-fructose-6-phosphate 1-phosphotransferase | ADP + D-fructose-6-phosphate <-> AMP + 2 H+ + D-fructose-1,6-bisphosphate | cytosol | 2.7.1.146 | 1590_._227_._peg_._1197 or 1590_._227_._peg_._2719 | -
rxn00554_c: CTP:D-fructose-6-phosphate 1-phosphotransferase | CTP + D-fructose-6-phosphate <-> H+ + CDP + D-fructose-1,6-bisphosphate | cytosol | 2.7.1.11 | 1590_._227_._peg_._2241 or 1590_._227_._peg_._2594 | -
rxn00546_c: D-Mannitol-1-phosphate:NAD+ 5-oxidoreductase | NAD + D-mannitol-1-phosphate <-> NADH + H+ + D-fructose-6-phosphate | cytosol | 1.1.1.17 | 1590_._227_._peg_._787 or 1590_._227_._peg_._787 | -
rxn00559_c: D-mannose-6-phosphate aldose-ketose-isomerase | D-mannose-6-phosphate <-> D-fructose-6-phosphate | cytosol | 5.3.1.8 | 1590_._227_._peg_._2424 | -
rxn00558_c: D-glucose-6-phosphate aldose-ketose-isomerase | D-glucose-6-phosphate <-> D-fructose-6-phosphate | cytosol | 5.3.1.9 | 1590_._227_._peg_._2310 | -
rxn08936_c: Maltodextrin glucosidase (maltoheptaose) | H2O + Maltoheptaose <-> D-Glucose + Maltohexaose | cytosol | - | 1590_._227_._peg_._1832 or 1590_._227_._peg_._1835 or 1590_._227_._peg_._2894 | -
rxn05814_c: ATP:nucleoside-phosphate phosphotransferase | ATP + Nucleoside phosphate <-> ADP + NDP | cytosol | 2.7.4.4 | 1590_._227_._peg_._1354 | -
rxn10317_c: myristoyl-lipoteichoic acid synthesis (n=24), unlinked, D-alanine substituted | 24 ATP + 24 D-Alanine + Myristoyllipoteichoic acid (n=24), linked, unsubstituted -> 24 PPi + 24 AMP + 50 H+ + Myristoyllipoteichoic acid (n=24), linked, D-alanine substituted | cytosol | - | 1590_._227_._peg_._2959 | -
rxn00953_c: L-Serine hydro-lyase (adding homocysteine) | L-Serine + Homocysteine <-> H2O + Cystathionine | cytosol | 4.2.1.22 | 1590_._227_._peg_._806 or 1590_._227_._peg_._806 | -
rxn08308_c: CDP-diacylglycerol synthetase (n-C14:1) | CTP + 1,2-ditetradec-7-enoyl-sn-glycerol 3-phosphate <-> PPi + H+ + CDP-1,2-ditetradec-7-enoylglycerol | cytosol | 2.7.7.41 | 1590_._227_._peg_._2929 | -
rxn08971_c: NADH dehydrogenase (menaquinone-8 & 0 protons) | NADH + H+ + Menaquinone 8 -> NAD + Menaquinol 8 | cytosol | 1.6.5.3 | 1590_._227_._peg_._1429 | -
rxn08976_c: quinone reductase | NADH + H+ + 2-Demethylmenaquinone 8 -> NAD + 2-Demethylmenaquinol 8 | cytosol | 1.6.5.2, 1.6.5.3 | 1590_._227_._peg_._1429 | -
rxn03185_c: rxn03185 | CMP-N-acetylneuraminate + GD1a <-> CMP + H+ + GT1b | cytosol | 2.4.99.8 | 1590_._227_._peg_._1363 | -
rxn02687_c: rxn02687 | NAD + (R)-Mandelate <-> NADH + H+ + Benzoylformate | cytosol | 1.1.1.379, 1.2.1.- | 1590_._227_._peg_._662 | -
rxn02703_c: ATP:sedoheptulose 1-phosphotransferase | ATP + Volemulose <-> ADP + Sedoheptulose 1-phosphate | cytosol | 2.7.1.3 | 1590_._227_._peg_._1896 | -
rxn08521_c: reduced-riboflavin:NAD+ oxidoreductase | NADH + 2 H+ + Riboflavin <-> NAD + Reduced riboflavin | cytosol | 1.5.1.30, 1.5.1.41 | 1590_._227_._peg_._1366 | -
rxn02113_c: 2-Acetolactate carboxy-lyase | H+ + ALCTT -> CO2 + ACTN | cytosol | 4.1.1.5 | 1590_._227_._peg_._2949 | -
rxn10060_c: NAD kinase (dTTP) | NAD + TTP <-> NADP + H+ + dTDP | cytosol | 2.7.1.23 | 1590_._227_._peg_._2263 | -
rxn12638_c: methionyl aminopeptidase | H2O + gly-pro-L -> Glycine + L-Proline | cytosol | - | 1590_._227_._peg_._807 or 1590_._227_._peg_._1370 | -
rxn10222_c: isotetradecanoyl-phosphatidate cytidylyltransferase | CTP + 1,2-diisotetradecanoyl-sn-glycerol 3-phosphate <-> PPi + H+ + CDP-1,2-diisotetradecanoylglycerol | cytosol | 2.7.7.41 | 1590_._227_._peg_._2929 | -
rxn08792_c: lactate oxidation | L-Lactate + Ubiquinone-8 -> Pyruvate + Ubiquinol-8 | cytosol | 1.1.2.3 | 1590_._227_._peg_._1143 or 1590_._227_._peg_._1921 or 1590_._227_._peg_._2073 or 1590_._227_._peg_._2454 or 1590_._227_._peg_._339 | -
rxn02185_c: 2-Acetolactate pyruvate-lyase (carboxylating) | TPP + ALCTT <-> Pyruvate + 2-Hydroxyethyl-ThPP | cytosol | 2.2.1.6 | 1590_._227_._peg_._2246 | -
rxn03848_c: Biuret amidohydrolase | H2O + H+ + Biuret <-> CO2 + NH3 + Urea | cytosol | 3.5.1.84 | 1590_._227_._peg_._1860 or 1590_._227_._peg_._546 | -
rxn00798_c: D-ribose aldose-ketose-isomerase | D-Ribose <-> D-Ribulose | cytosol | 5.3.1.20 | 1590_._227_._peg_._1292 | -
rxn10322_c: isopentadecanoyl-lipoteichoic acid synthesis (n=24), unlinked, D-alanine substituted | 24 ATP + 24 D-Alanine + Isopentadecanoyllipoteichoic acid (n=24), linked, unsubstituted -> 24 PPi + 24 AMP + 48 H+ + Isopentadecanoyllipoteichoic acid (n=24), linked, D-alanine substituted | cytosol | - | 1590_._227_._peg_._2959 | -
rxn05450_c: 14-methyl-trans-pentadec-2-enoyl-ACP:NAD+ oxidoreductase (A-specific) | NADH + H+ + 14-methyl-trans-pentadec-2-enoyl-ACP -> NAD + 14-methyl-pentadecanoyl-ACP | cytosol | 1.3.1.0 | 1590_._227_._peg_._1316 | -
rxn03406_c: Undecaprenyl-diphospho-N-acetylmuramoyl-(N-acetylglucosamine)- | ATP + NH3 + Undecaprenyl-diphospho-N-acetylmuramoyl-(N-acetylglucosamine)-L-alanyl-D-glutamyl-L-lysyl-D-alanyl-D-alanine -> ADP + Phosphate + H+ + Undecaprenyl-diphospho-N-acetylmuramoyl-(N-acetylglucosamine)-L-alanyl-D-glutaminyl-L-lysyl-D-alanyl-D-alanine | cytosol | 6.3.1.2 | 1590_._227_._peg_._575 | -
rxn05448_c: 10-methyl-trans-undec-2-enoyl-ACP:NAD+ oxidoreductase (A-specific) | NADH + H+ + 10-methyl-trans-undec-2-enoyl-ACP -> NAD + 10-methyl-undecanoyl-ACP | cytosol | 1.3.1.0 | 1590_._227_._peg_._1316 | -
rxn05425_c: 10-methyl-undecanoyl-ACP:malonyl-[acyl-carrier-protein] C-acyltransferase (decarboxylating) | Malonyl-acyl-carrierprotein- + 10-methyl-undecanoyl-ACP -> CO2 + ACP + 12-methyl-3-oxo-tridecanoyl-ACP | cytosol | 2.3.1.0 | (1590_._227_._peg_._1306 or 1590_._227_._peg_._29) and 1590_._227_._peg_._1310 | -
rxn05446_c: 6-methyl-trans-hept-2-enoyl-ACP:NAD+ oxidoreductase (A-specific) | NADH + H+ + 6-methyl-trans-hept-2-enoyl-ACP -> NAD + 6-methyl-heptanoyl-ACP | cytosol | 1.3.1.0 | 1590_._227_._peg_._1316 | -
rxn05417_c: 6-methyl-heptanoyl-ACP:malonyl-[acyl-carrier-protein] C-acyltransferase (decarboxylating) | Malonyl-acyl-carrierprotein- + 6-methyl-heptanoyl-ACP -> CO2 + ACP + 8-methyl-3-oxo-nonanoyl-ACP | cytosol | 2.3.1.0 | (1590_._227_._peg_._1306 or 1590_._227_._peg_._29) and 1590_._227_._peg_._1310 | -
rxn09562_c: guanylate kinase (GMP:dATP) | H+ + dATP + GMP <-> GDP + dADP | cytosol | - | 1590_._227_._peg_._1354 | -
rxn03282_c: rxn03282 | NAD + 5beta-Cholestane-3alpha,7alpha,26-triol <-> NADH + H+ + 3alpha,7alpha-Dihydroxy-5beta-cholestan-26-al | cytosol | 1.1.1.1 | 1590_._227_._peg_._1300 or 1590_._227_._peg_._1387 or 1590_._227_._peg_._1444 or 1590_._227_._peg_._2724 or 1590_._227_._peg_._719 | -
rxn01259_c: Isomaltose 6-alpha-D-glucanohydrolase | H2O + Brachiose -> 2 D-Glucose | cytosol | 3.2.1.10 | 1590_._227_._peg_._1832 or 1590_._227_._peg_._1835 or 1590_._227_._peg_._2894 | -
rxn13784_c: RNA transcription | -> RNA transcription | cytosol | - | 1590_._227_._peg_._1336 and 1590_._227_._peg_._2106 and 1590_._227_._peg_._2137 and 1590_._227_._peg_._2138 and 1590_._227_._peg_._2743 and 1590_._227_._peg_._2776 and 1590_._227_._peg_._2777 and 1590_._227_._peg_._2936 and 1590_._227_._peg_._2993 | -
rxn11684_c: farnesyl-diphosphate:farnesyl-diphosphate farnesyltransferase (4,4'-diapophytoene forming) | 2 PPi + 2 H+ + Dehydrosqualene -> 2 Farnesyldiphosphate | cytosol | 2.5.1.96 | 1590_._227_._peg_._948 | -
rxn02584_c: N-Methylhexanamide amidohydrolase | H2O + N-Methylhexanamide <-> Methanamine + Hexanoate | cytosol | 3.5.1.39 | 1590_._227_._peg_._1276 | -
rxn08306_c: CDP-diacylglycerol synthetase (n-C12:0) | CTP + 1,2-didodecanoyl-sn-glycerol 3-phosphate <-> PPi + H+ + CDP-1,2-didodecanoylglycerol | cytosol | 2.7.7.41 | 1590_._227_._peg_._2929 | -
rxn02379_c: alpha-D-Hexose 1-phosphate 1,6-phosphomutase | alpha-D-Hexose 1-phosphate <-> alpha-D-Hexose 6-phosphate | cytosol | 5.4.2.2 | 1590_._227_._peg_._2771 or 1590_._227_._peg_._2807 | -
rxn10321_c: isotetradecanoyl-lipoteichoic acid synthesis (n=24), unlinked, D-alanine substituted | 24 ATP + 24 D-Alanine + Isotetradecanoyllipoteichoic acid (n=24), linked, unsubstituted -> 24 PPi + 24 AMP + 48 H+ + Isotetradecanoyllipoteichoic acid (n=24), linked, D-alanine substituted | cytosol | - | 1590_._227_._peg_._2959 | -
rxn12643_c: aminopeptidase | H2O + Ala-Leu -> L-Alanine + L-Leucine | cytosol | 3.4.13.18 | 1590_._227_._peg_._807 or 1590_._227_._peg_._1370 | -
rxn05872_c: Secondary_alcohol:NAD+ oxidoreductase | NAD + Secondary alcohol <-> NADH + H+ + Ketone | cytosol | 1.1.1.1 | 1590_._227_._peg_._1300 or 1590_._227_._peg_._1387 or 1590_._227_._peg_._1444 or 1590_._227_._peg_._2724 or 1590_._227_._peg_._719 | -
rxn10299_c: myristoyl-lipoteichoic acid synthesis (n=24), linked, glucose substituted | 24 UDP-glucose + Myristoyllipoteichoic acid (n=24), linked, unsubstituted <-> 24 UDP + Myristoyllipoteichoic acid (n=24), linked, glucose substituted | cytosol | 2.4.1.52 | 1590_._227_._peg_._2571 or 1590_._227_._peg_._2576 or 1590_._227_._peg_._2577 or 1590_._227_._peg_._2579 | -
rxn13782_c: Protein biosynthesis | -> Protein biosynthesis | cytosol | - | (1590_._227_._peg_._1503 or 1590_._227_._peg_._1618) and (1590_._227_._peg_._2240 or 1590_._227_._peg_._300) and (1590_._227_._peg_._52 or 1590_._227_._peg_._586) and 1590_._227_._peg_._1221 and 1590_._227_._peg_._1249 and 1590_._227_._peg_._1258 and 1590_._227_._peg_._1327 and 1590_._227_._peg_._1331 and 1590_._227_._peg_._1342 and 1590_._227_._peg_._1350 and 1590_._227_._peg_._1371 and 1590_._227_._peg_._1373 and 1590_._227_._peg_._1775 and 1590_._227_._peg_._1776 and 1590_._227_._peg_._1943 and 1590_._227_._peg_._2035 and 1590_._227_._peg_._2036 and 1590_._227_._peg_._2037 and 1590_._227_._peg_._2092 and 1590_._227_._peg_._2093 and 1590_._227_._peg_._2105 and 1590_._227_._peg_._2107 and 1590_._227_._peg_._2108 and 1590_._227_._peg_._2112 and 1590_._227_._peg_._2113 and 1590_._227_._peg_._2114 and 1590_._227_._peg_._2115 and 1590_._227_._peg_._2116 and 1590_._227_._peg_._2117 and 1590_._227_._peg_._2118 and 1590_._227_._peg_._2119 and 1590_._227_._peg_._2120 and 1590_._227_._peg_._2121 and 1590_._227_._peg_._2122 and 1590_._227_._peg_._2123 and 1590_._227_._peg_._2124 and 1590_._227_._peg_._2125 and 1590_._227_._peg_._2126 and 1590_._227_._peg_._2127 and 1590_._227_._peg_._2128 and 1590_._227_._peg_._2129 and 1590_._227_._peg_._2130 and 1590_._227_._peg_._2131 and 1590_._227_._peg_._2134 and 1590_._227_._peg_._2135 and 1590_._227_._peg_._2276 and 1590_._227_._peg_._2542 and 1590_._227_._peg_._2583 and 1590_._227_._peg_._2637 and 1590_._227_._peg_._270 and 1590_._227_._peg_._2744 and 1590_._227_._peg_._2751 and 1590_._227_._peg_._2753 and 1590_._227_._peg_._2755 and 1590_._227_._peg_._2924 and 1590_._227_._peg_._2975 and 1590_._227_._peg_._2976 and 1590_._227_._peg_._2983 and 1590_._227_._peg_._2990 and 1590_._227_._peg_._2991 and 1590_._227_._peg_._308 and 1590_._227_._peg_._346 and 1590_._227_._peg_._351 and 1590_._227_._peg_._46 and 1590_._227_._peg_._47 and 1590_._227_._peg_._57 and 1590_._227_._peg_._58 and 1590_._227_._peg_._596 and 1590_._227_._peg_._597 and 1590_._227_._peg_._631 and 1590_._227_._peg_._632 and 1590_._227_._peg_._634 and 1590_._227_._peg_._775 | -
rxn08310_c: CDP-diacylglycerol synthetase (n-C16:1) | CTP + 1,2-dihexadec-9-enoyl-sn-glycerol 3-phosphate <-> PPi + H+ + CDP-1,2-dihexadec-9-enoylglycerol | cytosol | 2.7.7.41 | 1590_._227_._peg_._2929 | -
rxn10224_c: anteisopentadecanoyl-phosphatidate cytidylyltransferase | CTP + 1,2-dianteisopentadecanoyl-sn-glycerol 3-phosphate <-> PPi + H+ + CDP-1,2-dianteisopentadecanoylglycerol | cytosol | 2.7.7.41 | 1590_._227_._peg_._2929 | -
rxn10316_c: palmitoyl-lipoteichoic acid synthesis (n=24), unlinked, D-alanine substituted | 24 ATP + 24 D-Alanine + Palmitoyllipoteichoic acid (n=24), linked, unsubstituted -> 24 PPi + 24 AMP + 48 H+ + Palmitoyllipoteichoic acid (n=24), linked, D-alanine substituted | cytosol | - | 1590_._227_._peg_._2959 | -
rxn10324_c: isohexadecanoyl-lipoteichoic acid synthesis (n=24), unlinked, D-alanine substituted | 24 ATP + 24 D-Alanine + Isohexadecanoyllipoteichoic acid (n=24), linked, unsubstituted -> 24 PPi + 24 AMP + 48 H+ + Isohexadecanoyllipoteichoic acid (n=24), linked, D-alanine substituted | cytosol | - | 1590_._227_._peg_._2959 | -
rxn09989_c: Maltodextrin glucosidase (dextrin) | 5 H2O + Dextrin -> 6 D-Glucose | cytosol | - | 1590_._227_._peg_._1832 or 1590_._227_._peg_._1835 or 1590_._227_._peg_._2894 | -
rxn10305_c: anteisopentadecanoyl-lipoteichoic acid synthesis (n=24), linked, glucose substituted | 24 UDP-glucose + Anteisopentadecanoyllipoteichoic acid (n=24), linked, unsubstituted <-> 24 UDP + Anteisopentadecanoyllipoteichoic acid (n=24), linked, glucose substituted | cytosol | 2.4.1.52 | 1590_._227_._peg_._2571 or 1590_._227_._peg_._2576 or 1590_._227_._peg_._2577 or 1590_._227_._peg_._2579 | -
rxn02737_c: UDPglucosamine 4-epimerase | UDP-glucosamine <-> UDP-galactosamine | cytosol | 5.1.3.16 | 1590_._227_._peg_._2283 or 1590_._227_._peg_._79 or 1590_._227_._peg_._848 | -
rxn08025_c: Arbutin 6-phosphate glucohydrolase | H2O + Arbutin-6P <-> D-glucose-6-phosphate + Quinol | cytosol | 3.2.1.86 | 1590_._227_._peg_._1097 or 1590_._227_._peg_._1098 or 1590_._227_._peg_._2164 or 1590_._227_._peg_._2270 or 1590_._227_._peg_._265 | -
rxn04020_c: trehalose 6-phosphate:phosphate b-D-glucosyltransferase | Phosphate + Trehalose 6-phosphate <-> D-glucose-6-phosphate + beta-D-Glucose 1-phosphate | cytosol | 2.4.1.216 | 1590_._227_._peg_._2772 | -
rxn09992_c: 6-phospho-beta-glucosidase | H2O + Salicin-6P -> D-glucose-6-phosphate + Saligenin | cytosol | - | 1590_._227_._peg_._1097 or 1590_._227_._peg_._1098 or 1590_._227_._peg_._2164 or 1590_._227_._peg_._2270 or 1590_._227_._peg_._265 | -
rxn00265_c: citrate oxaloacetate-lyase (forming acetate from the pro-S carboxymethyl group of citrate) | Citrate <-> Acetate + Oxaloacetate | cytosol | 4.1.3.6 | 1590_._227_._peg_._2067 or 1590_._227_._peg_._2066 or 1590_._227_._peg_._2068 | -
rxn01754_c: ATP:erythritol 4-phosphotransferase | ATP + Phycite <-> ADP + D-Erythritol 4-phosphate | cytosol | 2.7.1.27 | 1590_._227_._peg_._1903 or 1590_._227_._peg_._201 | -
rxn05460_c: 3-Oxooctodecanoyl-ACP:malonyl-[acyl-carrier-protein] C-acyltransferase (decarboxylating) | hexadecanoyl-acp + Malonyl-acyl-carrierprotein- -> CO2 + ACP + 3-Oxooctodecanoyl-ACP | cytosol | 2.3.1.0 | (1590_._227_._peg_._1306 or 1590_._227_._peg_._29) and 1590_._227_._peg_._1310 | -
rxn04132_c: rxn04132 | H2O + 5-Hydroxyisourate -> CO2 + H+ + (R)-Allantoin | cytosol | - | - | -
rxn08793_c: L-Lactate dehydrogenase (menaquinone) | L-Lactate + Menaquinone 8 -> Pyruvate + Menaquinol 8 | cytosol | 1.1.2.3 | 1590_._227_._peg_._1143 or 1590_._227_._peg_._1921 or 1590_._227_._peg_._2073 or 1590_._227_._peg_._2454 or 1590_._227_._peg_._339 | -
rxn10323_c: anteisopentadecanoyl-lipoteichoic acid synthesis (n=24), unlinked, D-alanine substituted | 24 ATP + 24 D-Alanine + Anteisopentadecanoyllipoteichoic acid (n=24), linked, unsubstituted -> 24 PPi + 24 AMP + 47 H+ + Anteisopentadecanoyllipoteichoic acid (n=24), linked, D-alanine substituted | cytosol | - | 1590_._227_._peg_._2959 | -
rxn03378_c: Se-Adenosylselenohomocysteine hydrolase | H2O + Se-Adenosylselenohomocysteine <-> Adenosine + Selenohomocysteine | cytosol | 3.3.1.1 | 1590_._227_._peg_._1295 | -
rxn03380_c: L-Serine hydro-lyase (adding homocysteine) | L-Serine + Selenohomocysteine <-> H2O + Selenocystathionine | cytosol | 4.2.1.22 | 1590_._227_._peg_._806 | -
rxn06197_c: ATP:protein-L-histidine N(pi)-phosphotransferase | ATP + Protein histidine <-> ADP + H+ + Protein N-pros-phosphohistidine | cytosol | 2.7.13.1 | 1590_._227_._peg_._1188 or 1590_._227_._peg_._1426 or 1590_._227_._peg_._2677 | -
rxn10303_c: isotetradecanoyl-lipoteichoic acid synthesis (n=24), linked, glucose substituted | 24 UDP-glucose + Isotetradecanoyllipoteichoic acid (n=24), linked, unsubstituted <-> 24 UDP + Isotetradecanoyllipoteichoic acid (n=24), linked, glucose substituted | cytosol | 2.4.1.52 | 1590_._227_._peg_._2571 or 1590_._227_._peg_._2576 or 1590_._227_._peg_._2577 or 1590_._227_._peg_._2579 | -
rxn08312_c: CDP-diacylglycerol synthetase (n-C18:1) | CTP + 1,2-dioctadec-11-enoyl-sn-glycerol 3-phosphate <-> PPi + H+ + CDP-1,2-dioctadec-11-enoylglycerol | cytosol | 2.7.7.41 | 1590_._227_._peg_._2929 | -
rxn06750_c: rxn06750 | CMP-N-acetylneuraminate + GM2 <-> CMP + H+ + GD2 | cytosol | 2.4.99.8 | 1590_._227_._peg_._1363 | -
rxn08309_c: CDP-diacylglycerol synthetase (n-C16:0) | CTP + 1,2-dihexadecanoyl-sn-glycerol 3-phosphate <-> PPi + H+ + CDP-1,2-dihexadecanoylglycerol | cytosol | 2.7.7.41 | 1590_._227_._peg_._2929 | -
rxn03892_c: PPTT | Isopentenyldiphosphate + pendp -> PPi + H+ + all-trans-Hexaprenyl diphosphate | cytosol | 2.5.1.-, 2.5.1.33 | (1590_._227_._peg_._2047 or 1590_._227_._peg_._2104) or 1590_._227_._peg_._2103 | -
rxn03891_c: trans-hexaprenyltranstransferase | Isopentenyldiphosphate + all-trans-Hexaprenyl diphosphate -> PPi + H+ + all-trans-Heptaprenyl diphosphate | cytosol | 2.5.1.-, 2.5.1.30 | (1590_._227_._peg_._2047 or 1590_._227_._peg_._2104) and 1590_._227_._peg_._2103 | -
rxn12008_c: rxn12008 | Isopentenyldiphosphate + all-trans-Heptaprenyl diphosphate -> PPi + H+ + Farnesylfarnesylgeraniol | cytosol | 2.5.1.- | - | -
rxn05445_c: 4-methyl-trans-pent-2-enoyl-ACP:NAD+ oxidoreductase (A-specific) | NADH + H+ + 4-methyl-trans-pent-2-enoyl-ACP -> NAD + 4-methyl-pentanoyl-ACP | cytosol | 1.3.1.0 | 1590_._227_._peg_._1316 | -
rxn05413_c: 4-methyl-pentanoyl-ACP:malonyl-[acyl-carrier-protein] C-acyltransferase (decarboxylating) | Malonyl-acyl-carrierprotein- + 4-methyl-pentanoyl-ACP -> CO2 + ACP + 6-methyl-3-oxo-heptanoyl-ACP | cytosol | 2.3.1.0 | (1590_._227_._peg_._1306 or 1590_._227_._peg_._29) and 1590_._227_._peg_._1310 | -
rxn05449_c: 12-methyl-trans-tridec-2-enoyl-ACP:NAD+ oxidoreductase (A-specific) | NADH + H+ + 12-methyl-trans-tridec-2-enoyl-ACP -> NAD + 12-methyl-tridecanoyl-ACP | cytosol | 1.3.1.0 | 1590_._227_._peg_._1316 | -
rxn05429_c: 12-methyl-tridecanoyl-ACP:malonyl-[acyl-carrier-protein] C-acyltransferase (decarboxylating) | Malonyl-acyl-carrierprotein- + 12-methyl-tridecanoyl-ACP -> CO2 + ACP + 14-methyl-3-oxo-pentadecanoyl-ACP | cytosol | 2.3.1.0 | (1590_._227_._peg_._1306 or 1590_._227_._peg_._29) and 1590_._227_._peg_._1310 | -
rxn06870_c: [Protein]-L-serine epimerase | Protein serine <-> [Protein]-D-serine | cytosol | 5.1.1.16 | 1590_._227_._peg_._1213 | -
rxn00773_c: ADP:D-ribose-5-phosphate adenylyltransferase | ADP + ribose-5-phosphate <-> Phosphate + ADPribose | cytosol | 2.7.7.35 | 1590_._227_._peg_._1145 | -
rxn06728_c: CMP-N-acetylneuraminate:alpha-N-acetylneuraminyl-2,3-beta-D-galactoside alpha-2,8-N-acetylneuraminyltransferase | CMP-N-acetylneuraminate + alpha-N-Acetylneuraminyl-2,3-beta-D-galactosyl-R <-> CMP + H+ + alpha-N-Acetylneuraminyl-2,8-alpha-N-acetylneuraminyl-2,3-beta-D- galactosyl-R | cytosol | 2.4.99.8 | 1590_._227_._peg_._1363 | -
rxn10306_c: isohexadecanoyl-lipoteichoic acid synthesis (n=24), linked, glucose substituted | 24 UDP-glucose + Isohexadecanoyllipoteichoic acid (n=24), linked, unsubstituted <-> 24 UDP + Isohexadecanoyllipoteichoic acid (n=24), linked, glucose substituted | cytosol | 2.4.1.52 | 1590_._227_._peg_._2571 or 1590_._227_._peg_._2576 or 1590_._227_._peg_._2577 or 1590_._227_._peg_._2579 | -
rxn02391_c: Lysolecithin 2,3-acylmutase | 3-Lysolecithin <-> 2-Lysolecithin | cytosol | 5.4.1.1 | 1590_._227_._peg_._186 | -
rxn06322_c: ADP:alpha-D-aldose-1-phosphate adenylyltransferase | ADP + beta-L-Aldose 1-phosphate <-> Phosphate + H+ + ADP-aldose | cytosol | 2.7.7.36 | 1590_._227_._peg_._2627 | -
rxn10223_c: isopentadecanoyl-phosphatidate cytidylyltransferase | CTP + 1,2-diisopentadecanoyl-sn-glycerol 3-phosphate <-> PPi + H+ + CDP-1,2-diisopentadecanoylglycerol | cytosol | 2.7.7.41 | 1590_._227_._peg_._2929 | -
rxn01241_c: Dihydrolipoamide:NAD+ oxidoreductase | NAD + Dihydrolipoamide <-> NADH + H+ + Lipoamide | cytosol | 1.8.1.4 | 1590_._227_._peg_._1856 | -
rxn00608_c: 6-phospho-beta-D-glucosyl-(1->4)-D-glucose 6-phosphoglucohydrolase | H2O + cellobiose 6-phoshate -> D-Glucose + D-glucose-6-phosphate | cytosol | 3.2.1.86 | (1590_._227_._peg_._1097 or 1590_._227_._peg_._1098 or 1590_._227_._peg_._2164 or 1590_._227_._peg_._2270 or 1590_._227_._peg_._265) or (1590_._227_._peg_._1097 or 1590_._227_._peg_._1098 or 1590_._227_._peg_._2164 or 1590_._227_._peg_._2270 or 1590_._227_._peg_._265) | -
rxn05447_c: 8-methyl-trans-non-2-enoyl-ACP:NAD+ oxidoreductase (A-specific) | NADH + H+ + 8-methyl-trans-non-2-enoyl-ACP -> NAD + 8-methyl-nonanoyl-ACP | cytosol | 1.3.1.0 | 1590_._227_._peg_._1316 | -
rxn05421_c: 8-methyl-nonanoyl-ACP:malonyl-[acyl-carrier-protein] C-acyltransferase (decarboxylating) | Malonyl-acyl-carrierprotein- + 8-methyl-nonanoyl-ACP -> CO2 + ACP + 10-methyl-3-oxo-undecanoyl-ACP | cytosol | 2.3.1.0 | (1590_._227_._peg_._1306 or 1590_._227_._peg_._29) and 1590_._227_._peg_._1310 | -
rxn03409_c: Undecaprenyl-diphospho-N-acetylmuramoyl-(N-acetylglucosamine)- | ATP + NH3 + Undecaprenyl-diphospho-N-acetylmuramoyl--N-acetylglucosamine-L-ala-D-glu-meso-2-6-diaminopimeloyl-D-ala-D-ala -> ADP + Phosphate + H+ + Undecaprenyl-diphospho-N-acetylmuramoyl-(N-acetylglucosamine)-L-alanyl-D-glutaminyl-meso-2,6-diaminopimeloyl-D-alanyl-D-alanine | cytosol | 6.3.1.2 | 1590_._227_._peg_._575 | -
rxn10052_c: adenylate kinase (Inorganic triphosphate) | AMP + Triphosphate <-> ADP + PPi | cytosol | - | 1590_._227_._peg_._2110 | -
rxn04133_c: rxn04133 | H2O + 5-Hydroxyisourate -> CO2 + H+ + Allantoin | cytosol | - | - | -
rxn00231_c: Acetamide amidohydrolase | H2O + Acetamide -> NH3 + Acetate | cytosol | 3.5.1.4 | 1590_._227_._peg_._2277 | -
rxn09296_c: hydrogen peroxide reductase (thioredoxin) | H2O2 + trdrd -> 2 H2O + trdox | cytosol | 1.11.1.- | Thioredoxin or Thioredoxin or Thioredoxin | -
rxn05464_c: trans-Octodec-2-enoyl-ACP:NAD+ oxidoreductase (A-specific) | NADH + H+ + trans-Octodec-2-enoyl-ACP -> NAD + Octodecanoyl-ACP | cytosol | 1.3.1.0 | 1590_._227_._peg_._1316 | -
rxn06759_c: rxn06759 | CMP-N-acetylneuraminate + GM1 <-> CMP + H+ + GD1b | cytosol | 2.4.99.8 | 1590_._227_._peg_._1363 | -
rxn08307_c: CDP-diacylglycerol synthetase (n-C14:0) | CTP + 1,2-ditetradecanoyl-sn-glycerol 3-phosphate <-> PPi + H+ + CDP-1,2-ditetradecanoylglycerol | cytosol | 2.7.7.41 | 1590_._227_._peg_._2929 | -
rxn00905_c: 2-dehydropantoate formaldehyde-lyase (3-methyl-2-oxobutanoate-forming) | 2-Dehydropantoate <-> Formaldehyde + 3-Methyl-2-oxobutanoate | cytosol | 2.1.2.11, 4.1.2.12 | 1590_._227_._peg_._1044 | -
rxn03618_c: formaldehyde:NAD+ oxidoreductase (mycothiol-formylating) | NAD + Formaldehyde + Mycothiol <-> NADH + H+ + S-Formylmycothiol | cytosol | 1.2.1.-, 1.2.1.66 | 1590_._227_._peg_._662 | -
rxn11584_c: rxn11584 | H2O + Aryl dialkyl phosphate <-> H+ + Phenol + Dialkyl phosphate | cytosol | 3.1.8.1 | 1590_._227_._peg_._81 | -
rxn12225_c: 2-octaprenylphenol hydroxylase | O2 + 2 2-Octaprenylphenol -> 2 2-Octaprenyl-6-hydroxyphenol | cytosol | - | - | -
rxn10192_c: CDP-glycerol:poly(glycerophosphate) glycerophosphotransferase | 45 CDPglycerol + N-Acetyl-beta-D-mannosaminyl-1,4-N-acetyl-D- glucosaminyldiphosphoundecaprenol -> 45 CMP + 45 H+ + Prenol-45n teichoic acid | cytosol | 2.7.8.12 | - | -
rxn10193_c: Poly(glycerol-phosphate) alpha-glucosyltransferase | 45 UDP-glucose + Prenol-45n teichoic acid <-> 45 UDP + Prenol-45n teichoic acid-glucose substituted | cytosol | 2.4.1.52 | 1590_._227_._peg_._2571 or 1590_._227_._peg_._2576 or 1590_._227_._peg_._2577 or 1590_._227_._peg_._2579 | -
rxn10191_c: D-alanine-poly(phosphoribitol) ligase | 45 ATP + 45 D-Alanine + Prenol-45n teichoic acid -> 45 PPi + 45 AMP + 90 H+ + Prenol-45n teichoic acid-alanine substituted | cytosol | 6.1.1.13 | 1590_._227_._peg_._2956 and 1590_._227_._peg_._2957 and 1590_._227_._peg_._2959 | -
rxn08815_c: Lysophospholipase L1 (2-acylglycerophosphoglycerol, n-C18:0) (periplasm) | H+ + ocdca + Glycerophosphoglycerol -> H2O + 1-Acyl-sn-glycero-3-phosphoglycerol octadecanoyl | cytosol | 3.1.1.5 | - | -
rxn09163_c: Phospholipase A2 (phosphatidylglycerol, n-C18:0) (periplasm) | H+ + ocdca + 1-Acyl-sn-glycero-3-phosphoglycerol octadecanoyl -> H2O + Phosphatidylglycerol dioctadecanoyl | cytosol | 3.1.1.4 | - | -
rxn10336_c: stearoyl-cardiolipin synthase | 2 Phosphatidylglycerol dioctadecanoyl -> Glycerol + Stearoylcardiolipin (B. subtilis) | cytosol | - | - | -
rxn08843_c: Lysophospholipase L2 (2-acylglycerophosphoethanolamine, n-C18:0) | H+ + Glycerophosphoethanolamine + ocdca -> H2O + 2-Acyl-sn-glycero-3-phosphoethanolamine (n-C18:0) | cytosol | 3.1.1.5 | - | -
rxn09135_c: Phospholipase A1 (phosphatidylethanolamine, n-C18:0) (periplasm) | H+ + ocdca + 2-Acyl-sn-glycero-3-phosphoethanolamine (n-C18:0) -> H2O + phosphatidylethanolamine dioctadecanoyl | cytosol | 3.1.1.32 | - | -
rxn10197_c: TECA4S | H2O + 30 UDP-glucose + 30 UDP-N-acetyl-D-galactosamine -> 30 UDP + 30 H+ + 30 UMP + tcam | cytosol | - | - | -
rxn00137_c: Adenosine 3',5'-bisphosphate 3'-phosphohydrolase | H2O + Adenosine 3-5-bisphosphate -> Phosphate + AMP | cytosol | 3.1.3.7 | - | -
rxn12224_c: 2-octaprenyl-6-methoxyphenol hydroxylase | O2 + 2-Octaprenyl-6-methoxyphenol -> H2O + 2-Octaprenyl-6-methoxy-1,4-benzoquinone | cytosol | - | - | -
rxn11944_c: Methyltransferase | S-Adenosyl-L-methionine + Tetrahydropteroyltri-L-glutamate -> S-Adenosyl-homocysteine + H+ + 5-Methyltetrahydropteroyltri-L-glutamate | cytosol | 2.1.1.- | 1590_._227_._peg_._2624 or 1590_._227_._peg_._375 | -
rxn06372_c: S-Adenosyl-L-methionine:unsaturated-phospholipid methyltransferase (methenylating) | S-Adenosyl-L-methionine + Phospholipid olefinic fatty acid <-> S-Adenosyl-homocysteine + H+ + Phospholipid methylene fatty acid | cytosol | 2.1.1.16 | 1590_._227_._peg_._889 | -
rxn13661_c: S-adenosylmethione:2-demthylmenaquinone methyltransferase (menaquinone 7) | S-Adenosyl-homocysteine + H+ + Menaquinone 7 -> S-Adenosyl-L-methionine + 2dmmq7 | cytosol | - | - | -
rxn05267_c: 1,4-dihydroxy-2-naphthoate octaprenyltransferase | NADH + CO2 + PPi + H+ + 2dmmq7 -> NAD + 1-4-Dihydroxy-2-naphthoate + all-trans-Heptaprenyl diphosphate | cytosol | - | - | -
rxn12158_c: ADP:alpha-D-aldose-1-phosphate adenylyltransferase | ADP + Glucose-1-phosphate <-> Phosphate + ADPglucose | cytosol | 2.7.7.36 | 1590_._227_._peg_._2627 | -
rxn08615_c: glycogen synthase (ADPGlc) | ADPglucose + glycogen(n-1) <-> ADP + Glycogen | cytosol | 2.4.1.21 | 1590_._227_._peg_._2765 or 1590_._227_._peg_._2766 | -
rxn05740_c: 1,4-alpha-glucan-branching enzyme | Phosphate + Glycogen <-> Glucose-1-phosphate + glycogen(n-1) | cytosol | - | 1590_._227_._peg_._2767 | -
rxn06672_c: biotin-carboxyl-carrier-protein:carbon-dioxide ligase (ADP-forming) | ATP + H2CO3 + Holo-[carboxylase] <-> ADP + Phosphate + H+ + Carboxybiotin-carboxyl-carrier protein | cytosol | 6.3.4.14 | (1590_._227_._peg_._1313 or 1590_._227_._peg_._31) and (1590_._227_._peg_._1452 or 1590_._227_._peg_._219) | -
rxn06673_c: Acetyl-CoA:carbon-dioxide ligase (ADP-forming) | Acetyl-CoA + Carboxybiotin-carboxyl-carrier protein -> Malonyl-CoA + Holo-[carboxylase] | cytosol | 6.4.1.2 | (1590_._227_._peg_._1314 or 1590_._227_._peg_._32) and (1590_._227_._peg_._1315 or 1590_._227_._peg_._33) | -